Pathway: Metabolic pathways - Brevundimonas sp. LM2 (part 5 of 8)
KEGG pathway brl01100
Organism: Brevundimonas sp. LM2 (Prokaryotes > Bacteria > Alphaproteobacteria > Brevundimonas)
Genes are placed on KEGG's reference pathway by orthology. The organism may not use every step.

## Thiamine biosynthesis, prokaryotes, AIR (+ DXP/glycine) => TMP/TPP (module M00895, partly present)
9) Thiamin monophosphate <=> Thiamin diphosphate. ATP + Thiamin monophosphate <=> ADP + Thiamin diphosphate (R00617, EC 2.7.4.16). Catalysed by thiamine-monophosphate kinase: BZG35_10395.

## Tyrosine degradation, tyrosine => homogentisate (module M00044, partly present)
1) L-Tyrosine <=> 3-(4-Hydroxyphenyl)pyruvate. L-Tyrosine + 2-Oxoglutarate <=> 3-(4-Hydroxyphenyl)pyruvate + L-Glutamate (R00734, EC 2.6.1.1, 2.6.1.9). Catalysed by aspartate aminotransferase: BZG35_07960; histidinol-phosphate aminotransferase: BZG35_03405.
2) 3-(4-Hydroxyphenyl)pyruvate <=> Homogentisate. 3-(4-Hydroxyphenyl)pyruvate + Oxygen <=> Homogentisate + CO2 (R02521, EC 1.13.11.27). Catalysed by 4-hydroxyphenylpyruvate dioxygenase: BZG35_17315.
3) Homogentisate <=> 4-Maleylacetoacetate. Homogentisate + Oxygen <=> 4-Maleylacetoacetate (R02519, EC 1.13.11.5). Catalysed by homogentisate 1,2-dioxygenase: BZG35_15220.
4) 4-Maleylacetoacetate <=> 4-Fumarylacetoacetate (R03181, EC 5.2.1.2). Catalysed by maleylacetoacetate isomerase: BZG35_10445.
5) 4-Fumarylacetoacetate <=> Acetoacetate + Fumarate. Acetoacetate + Fumarate <=> 4-Fumarylacetoacetate + H2O (R01364, EC 3.7.1.2). Catalysed by fumarylacetoacetate (FAA) hydrolase: BZG35_17345.

## Pyridoxal phosphate biosynthesis, erythrose-4P => pyridoxal-P (module M00124, partly present)
1) D-Erythrose 4-phosphate <=> 4-Phospho-D-erythronate. Reaction R01825. No gene is listed for this step.
2) 4-Phospho-D-erythronate <=> 2-Oxo-3-hydroxy-4-phosphobutanoate. Reaction R04210. No gene is listed for this step.
3) 2-Oxo-3-hydroxy-4-phosphobutanoate <=> O-Phospho-4-hydroxy-L-threonine. O-Phospho-4-hydroxy-L-threonine + 2-Oxoglutarate <=> 2-Oxo-3-hydroxy-4-phosphobutanoate + L-Glutamate (R05085, EC 2.6.1.52). Catalysed by phosphoserine aminotransferase: BZG35_13970.
4) O-Phospho-4-hydroxy-L-threonine <=> 2-Amino-3-oxo-4-phosphonooxybutyrate. O-Phospho-4-hydroxy-L-threonine + NAD+ <=> 2-Amino-3-oxo-4-phosphonooxybutyrate + NADH + H+ (R05681, EC 1.1.1.262). Catalysed by 4-hydroxythreonine-4-phosphate dehydrogenase: BZG35_11675.
5) 2-Amino-3-oxo-4-phosphonooxybutyrate <=> 3-Amino-2-oxopropyl phosphate. 2-Amino-3-oxo-4-phosphonooxybutyrate <=> 3-Amino-2-oxopropyl phosphate + CO2 (R07406, EC 1.1.1.262). Catalysed by 4-hydroxythreonine-4-phosphate dehydrogenase: BZG35_11675.
6) 3-Amino-2-oxopropyl phosphate <=> Pyridoxine phosphate. 3-Amino-2-oxopropyl phosphate + 1-Deoxy-D-xylulose 5-phosphate <=> Pyridoxine phosphate + Orthophosphate + 2 H2O (R05838, EC 2.6.99.2). Catalysed by pyridoxine 5-phosphate synthase: BZG35_09985.
7) Pyridoxine phosphate <=> Pyridoxal phosphate. Pyridoxine phosphate + Oxygen <=> Hydrogen peroxide + Pyridoxal phosphate (R00278, EC 1.4.3.5). Catalysed by pyridoxamine 5'-phosphate oxidase: BZG35_07805.

## NAD biosynthesis, tryptophan => quinolinate => NAD (module M00912, partly present)
1) L-Tryptophan <=> L-Formylkynurenine. L-Tryptophan + Oxygen <=> L-Formylkynurenine (R00678, EC 1.13.11.11). Catalysed by tryptophan 2,3-dioxygenase: BZG35_16205.
2) L-Formylkynurenine <=> L-Kynurenine. L-Formylkynurenine + H2O <=> Formate + L-Kynurenine (R01959, EC 3.5.1.9). Catalysed by arylformamidase: BZG35_15740.
3) L-Kynurenine <=> 3-Hydroxy-L-kynurenine. Reaction R01960. No gene is listed for this step.
4) 3-Hydroxy-L-kynurenine <=> 3-Hydroxyanthranilate. Reaction R02668. No gene is listed for this step.
5) 3-Hydroxyanthranilate <=> 2-Amino-3-carboxymuconate semialdehyde. Reaction R02665. No gene is listed for this step.
6) 2-Amino-3-carboxymuconate semialdehyde <=> Quinolinate. Quinolinate + H2O <=> 2-Amino-3-carboxymuconate semialdehyde (R04293). Non-enzymatic.
7) Quinolinate <=> Nicotinate D-ribonucleotide. Reaction R03348 (BZG35_15050), as in step 3 of module M00115.
8) Nicotinate D-ribonucleotide <=> Deamino-NAD+. Reaction R03005 (BZG35_00980), as in step 4 of module M00115.
9) Deamino-NAD+ <=> NAD+. Reaction R00257 (BZG35_00755), as in step 5 of module M00115.

## ADP-LDmanHep biosynthesis, sedoheptulose-7P => ADP-LDmanHep (module M00064, partly present)
1) Sedoheptulose 7-phosphate <=> D-glycero-beta-D-manno-Heptose 7-phosphate. Reaction R05645. No gene is listed for this step.
2) D-glycero-beta-D-manno-Heptose 7-phosphate <=> D-glycero-beta-D-manno-Heptose 1,7-bisphosphate. ATP + D-glycero-beta-D-manno-Heptose 7-phosphate <=> ADP + D-glycero-beta-D-manno-Heptose 1,7-bisphosphate (R05646, EC 2.7.1.167). Catalysed by D-beta-D-heptose 7-phosphate kinase / D-beta-D-heptose 1-phosphate adenosyltransferase: BZG35_10200.
3) D-glycero-beta-D-manno-Heptose 1,7-bisphosphate <=> D-glycero-beta-D-manno-Heptose 1-phosphate. D-glycero-beta-D-manno-Heptose 1,7-bisphosphate + H2O <=> D-glycero-beta-D-manno-Heptose 1-phosphate + Orthophosphate (R05647, EC 3.1.3.82). Catalysed by D-glycero-D-manno-heptose 1,7-bisphosphate phosphatase: BZG35_03725.
4) D-glycero-beta-D-manno-Heptose 1-phosphate <=> ADP-D-glycero-beta-D-manno-heptose. ATP + D-glycero-beta-D-manno-Heptose 1-phosphate <=> Diphosphate + ADP-D-glycero-beta-D-manno-heptose (R05644, EC 2.7.7.70). Catalysed by D-beta-D-heptose 7-phosphate kinase / D-beta-D-heptose 1-phosphate adenosyltransferase: BZG35_10200.
5) ADP-D-glycero-beta-D-manno-heptose <=> ADP-L-glycero-beta-D-manno-heptose (R05176, EC 5.1.3.20). Catalysed by ADP-L-glycero-D-manno-heptose 6-epimerase: BZG35_10195.

## Galactonate degradation, De Ley-Doudoroff pathway, galactonate => glycerate-3P (module M00552, partly present)
1) D-Galactonate <=> 2-Dehydro-3-deoxy-D-galactonate. Reaction R03033. No gene is listed for this step.
2) 2-Dehydro-3-deoxy-D-galactonate <=> 2-Dehydro-3-deoxy-6-phospho-D-galactonate. ATP + 2-Dehydro-3-deoxy-D-galactonate <=> ADP + 2-Dehydro-3-deoxy-6-phospho-D-galactonate (R03387, EC 2.7.1.58). Catalysed by 2-dehydro-3-deoxygalactonokinase: BZG35_12320.
3) 2-Dehydro-3-deoxy-6-phospho-D-galactonate <=> D-Glyceraldehyde 3-phosphate. 2-Dehydro-3-deoxy-6-phospho-D-galactonate <=> Pyruvate + D-Glyceraldehyde 3-phosphate (R01064, EC 4.1.2.21). Catalysed by 2-dehydro-3-deoxyphosphogalactonate aldolase: BZG35_12315.
4) D-Glyceraldehyde 3-phosphate <=> 3-Phospho-D-glyceroyl phosphate. Reaction R01061 (BZG35_13920), as in step 2 of module M00002.
5) 3-Phospho-D-glyceroyl phosphate <=> 3-Phospho-D-glycerate. Reaction R01512 (BZG35_13930), as in step 3 of module M00002.

## Tyrosine biosynthesis, chorismate => HPP => tyrosine (module M00025, partly present)
1) Chorismate <=> Prephenate (R01715, EC 5.4.99.5). Catalysed by chorismate mutase / prephenate dehydratase: BZG35_12755.
2) Prephenate <=> 3-(4-Hydroxyphenyl)pyruvate. Prephenate + NAD+ <=> 3-(4-Hydroxyphenyl)pyruvate + CO2 + NADH + H+ (R01728, EC 1.3.1.12). Catalysed by prephenate dehydrogenase: BZG35_15355.
3) 3-(4-Hydroxyphenyl)pyruvate <=> L-Tyrosine. Reaction R00734 (BZG35_07960, BZG35_03405), as in step 1 of module M00044.

## CMP-KDO biosynthesis, ribulose-5P => CMP-KDO (module M00063, partly present)
1) D-Ribulose 5-phosphate <=> D-Arabinose 5-phosphate. D-Arabinose 5-phosphate <=> D-Ribulose 5-phosphate (R01530, EC 5.3.1.13). Catalysed by arabinose-5-phosphate isomerase: BZG35_16165.
2) D-Arabinose 5-phosphate <=> 3-Deoxy-D-manno-octulosonate 8-phosphate. 3-Deoxy-D-manno-octulosonate 8-phosphate + Orthophosphate <=> Phosphoenolpyruvate + D-Arabinose 5-phosphate + H2O (R03254, EC 2.5.1.55). Catalysed by 2-dehydro-3-deoxyphosphooctonate aldolase (KDO 8-P synthase): BZG35_10205.
3) 3-Deoxy-D-manno-octulosonate 8-phosphate <=> 3-Deoxy-D-manno-octulosonate. Reaction R03350. No gene is listed for this step.
4) 3-Deoxy-D-manno-octulosonate <=> CMP-3-deoxy-D-manno-octulosonate. CTP + 3-Deoxy-D-manno-octulosonate <=> Diphosphate + CMP-3-deoxy-D-manno-octulosonate (R03351, EC 2.7.7.38). Catalysed by 3-deoxy-manno-octulosonate cytidylyltransferase (CMP-KDO synthetase): BZG35_02995.

## Isoleucine biosynthesis, pyruvate => 2-oxobutanoate (module M00535, partly present)
1) Pyruvate <=> (R)-2-Methylmalate. Reaction R07399. No gene is listed for this step.
2) (R)-2-Methylmalate <=> 2-Methylmaleate. (R)-2-Methylmalate <=> 2-Methylmaleate + H2O (R03896, EC 4.2.1.35). Catalysed by 3-isopropylmalate/(R)-2-methylmalate dehydratase large subunit: BZG35_15650; 3-isopropylmalate/(R)-2-methylmalate dehydratase small subunit: BZG35_15645.
3) 2-Methylmaleate <=> D-erythro-3-Methylmalate. 2-Methylmaleate + H2O <=> D-erythro-3-Methylmalate (R03898, EC 4.2.1.35). Catalysed by 3-isopropylmalate/(R)-2-methylmalate dehydratase large subunit: BZG35_15650; 3-isopropylmalate/(R)-2-methylmalate dehydratase small subunit: BZG35_15645.
4) D-erythro-3-Methylmalate <=> 2-Oxobutanoate. 2-Oxobutanoate + CO2 + NADH + H+ <=> D-erythro-3-Methylmalate + NAD+ (R00994, EC 1.1.1.85). Catalysed by 3-isopropylmalate dehydrogenase: BZG35_15640.

## Assimilatory nitrate reduction, nitrate => ammonia (module M00531, partly present)
1) Nitrate <=> Nitrite. Nitrite + Acceptor + H2O <=> Nitrate + Reduced acceptor (R00798, EC 1.7.99.-). Catalysed by assimilatory nitrate reductase catalytic subunit: BZG35_16840.
2) Nitrite <=> Ammonia. Ammonia + 3 NAD+ + 2 H2O <=> Nitrite + 3 NADH + 3 H+ (R00787, EC 1.7.1.4). Catalysed by nitrite reductase [NAD(P)H] small subunit: BZG35_16845. Alternatively: Ammonia + 3 NADP+ + 2 H2O <=> Nitrite + 3 NADPH + 3 H+ (R00789, EC 1.7.1.4). Catalysed by nitrite reductase [NAD(P)H] small subunit: BZG35_16845.

## Arginine succinyltransferase pathway, arginine => glutamate (module M00879, partly present)
1) L-Arginine <=> N2-Succinyl-L-arginine. Succinyl-CoA + L-Arginine <=> CoA + N2-Succinyl-L-arginine (R00832, EC 2.3.1.109). Catalysed by arginine N-succinyltransferase: BZG35_13285.
2) N2-Succinyl-L-arginine <=> N2-Succinyl-L-ornithine. N2-Succinyl-L-arginine + 2 H2O <=> N2-Succinyl-L-ornithine + CO2 + 2 Ammonia (R04189, EC 3.5.3.23). Catalysed by succinylarginine dihydrolase: BZG35_13295.
3) N2-Succinyl-L-ornithine <=> N-Succinyl-L-glutamate 5-semialdehyde. Reaction R04217. No gene is listed for this step.
4) N-Succinyl-L-glutamate 5-semialdehyde <=> N-Succinyl-L-glutamate. N-Succinyl-L-glutamate 5-semialdehyde + NAD+ + H2O <=> N-Succinyl-L-glutamate + NADH + H+ (R05049, EC 1.2.1.71). Catalysed by succinylglutamic semialdehyde dehydrogenase: BZG35_13290.
5) N-Succinyl-L-glutamate <=> L-Glutamate. Reaction R00411. No gene is listed for this step.

## Guanine ribonucleotide degradation, GMP => Urate (module M00959, partly present)
1) GMP <=> Guanosine. GMP + H2O <=> Guanosine + Orthophosphate (R01227, EC 3.1.3.5). Catalysed by 5'/3'-nucleotidase: BZG35_11865.
2) Guanosine <=> Guanine. Guanosine + Orthophosphate <=> Guanine + alpha-D-Ribose 1-phosphate (R02147, EC 2.4.2.1). Catalysed by purine-nucleoside/S-methyl-5'-thioadenosine phosphorylase / adenosine deaminase: BZG35_05860.
3) Guanine <=> Xanthine. Reaction R01676. No gene is listed for this step.
4) Xanthine <=> Urate. Reaction R02103 (BZG35_10805, BZG35_10810, BZG35_10815), as in step 7 of module M00958.

## Thiamine salvage pathway, HMP/HET => TMP (module M00899, partly present)
1) 5-(2-Hydroxyethyl)-4-methylthiazole <=> 4-Methyl-5-(2-phosphooxyethyl)thiazole. Reaction R04448. No gene is listed for this step.
2) New starting compound: 4-Amino-5-hydroxymethyl-2-methylpyrimidine <=> 4-Amino-2-methyl-5-(phosphooxymethyl)pyrimidine. ATP + 4-Amino-5-hydroxymethyl-2-methylpyrimidine <=> ADP + 4-Amino-2-methyl-5-(phosphooxymethyl)pyrimidine (R03471, EC 2.7.1.49). Catalysed by hydroxymethylpyrimidine/phosphomethylpyrimidine kinase: BZG35_04425.
3) 4-Amino-2-methyl-5-(phosphooxymethyl)pyrimidine <=> 4-Amino-5-hydroxymethyl-2-methylpyrimidine diphosphate. Reaction R04509 (BZG35_04425), as in step 7 of module M00895.
4) 4-Amino-5-hydroxymethyl-2-methylpyrimidine diphosphate + 4-Methyl-5-(2-phosphooxyethyl)thiazole <=> Thiamin monophosphate. 4-Amino-5-hydroxymethyl-2-methylpyrimidine diphosphate + 4-Methyl-5-(2-phosphooxyethyl)thiazole <=> Diphosphate + Thiamin monophosphate (R03223, EC 2.5.1.3). Catalysed by thiamine-phosphate pyrophosphorylase: BZG35_01515, BZG35_13000.

## Okenone biosynthesis, bacteria, lycopene => okenone (module M01043, partly present)
1) Lycopene <=> gamma-Carotene. Reaction R05341 (BZG35_08065), as in step 1 of module M01045.
2) gamma-Carotene <=> 1'-Hydroxy-gamma-carotene. gamma-Carotene + H2O <=> 1'-Hydroxy-gamma-carotene (R07516, EC 4.2.1.131). Catalysed by carotenoid 1,2-hydratase: BZG35_15475.
3) 1'-Hydroxy-gamma-carotene <=> 1'-Hydroxy-1',2'-dihydro-beta,psi-caroten-4'-one. Reaction R12752. No gene is listed for this step.
4) 1'-Hydroxy-1',2'-dihydro-beta,psi-caroten-4'-one <=> Thiothece-474. 1'-Hydroxy-1',2'-dihydro-beta,psi-caroten-4'-one + S-Adenosyl-L-methionine <=> Thiothece-474 + S-Adenosyl-L-homocysteine (R12753, EC 2.1.1.210). Catalysed by demethylspheroidene O-methyltransferase: BZG35_15465.
5) Thiothece-474 <=> Okenone. Reaction R07849. No gene is listed for this step.

## Serine biosynthesis, glycerate-3P => serine (module M00020, partly present)
1) 3-Phospho-D-glycerate <=> 3-Phosphonooxypyruvate. 3-Phospho-D-glycerate + NAD+ <=> 3-Phosphonooxypyruvate + NADH + H+ (R01513, EC 1.1.1.95). Catalysed by D-3-phosphoglycerate dehydrogenase / 2-oxoglutarate reductase: BZG35_12160, BZG35_13195.
2) 3-Phosphonooxypyruvate <=> O-Phospho-L-serine. O-Phospho-L-serine + 2-Oxoglutarate <=> 3-Phosphonooxypyruvate + L-Glutamate (R04173, EC 2.6.1.52). Catalysed by phosphoserine aminotransferase: BZG35_13970.
3) O-Phospho-L-serine <=> L-Serine. Reaction R00582. No gene is listed for this step.

## Lutein biosynthesis, plants, lycopene => lutein (module M01040, partly present)
1) Lycopene <=> delta-Carotene. Reaction R06963. No gene is listed for this step.
2) delta-Carotene <=> alpha-Carotene (R06962, EC 5.5.1.19). Catalysed by lycopene beta-cyclase: BZG35_08065.
3) alpha-Carotene <=> Zeinoxanthin. alpha-Carotene + 2 Reduced ferredoxin + H+ + Oxygen <=> Zeinoxanthin + 2 Oxidized ferredoxin + H2O (R07530, EC 1.14.15.24). Catalysed by beta-carotene 3-hydroxylase: BZG35_08085.
4) Zeinoxanthin <=> Lutein. Reaction R07531. No gene is listed for this step.

## Dimethylsulfoniopropionate (DMSP) degradation, demethylation pathway, DMSP => methanethiol (module M00990, partly present)
1) S,S-Dimethyl-beta-propiothetin <=> 3-(Methylthio)propanoate. Reaction R10333. No gene is listed for this step.
2) 3-(Methylthio)propanoate <=> 3-(Methylthio)propanoyl-CoA. ATP + 3-(Methylthio)propanoate + CoA <=> AMP + Diphosphate + 3-(Methylthio)propanoyl-CoA (R10820, EC 6.2.1.44). Catalysed by 3-(methylthio)propionyl---CoA ligase: BZG35_07825.
3) 3-(Methylthio)propanoyl-CoA <=> 3-(Methylthio)acryloyl-CoA. 3-(Methylthio)propanoyl-CoA + Acceptor <=> 3-(Methylthio)acryloyl-CoA + Reduced acceptor (R11130, EC 1.3.99.41). Catalysed by 3-(methylsulfanyl)propanoyl-CoA dehydrogenase: BZG35_04255, BZG35_11600.
4) 3-(Methylthio)acryloyl-CoA <=> Methanethiol + Acetaldehyde. Reaction R10936. No gene is listed for this step.

## UDP-MurNAc biosynthesis, anhMurNAc => UDP-MurNAc (module M00996, partly present)
1) 1,6-Anhydro-N-acetyl-beta-muramate <=> N-Acetylmuramic acid 6-phosphate. Reaction R12755. No gene is listed for this step.
2) N-Acetylmuramic acid 6-phosphate <=> N-Acetylmuramate. Reaction R11785. No gene is listed for this step.
3) N-Acetylmuramate <=> N-Acetylmuramic acid alpha-1-phosphate. N-Acetylmuramate + ATP <=> N-Acetylmuramic acid alpha-1-phosphate + ADP (R11024, EC 2.7.1.221). Catalysed by N-acetylmuramate 1-kinase: BZG35_04680.
4) N-Acetylmuramic acid alpha-1-phosphate <=> UDP-N-acetylmuramate. N-Acetylmuramic acid alpha-1-phosphate + UTP <=> UDP-N-acetylmuramate + Diphosphate (R11025, EC 2.7.7.99). Catalysed by N-acetyl-alpha-D-muramate 1-phosphate uridylyltransferase: BZG35_04685.

## Further reactions
Delta7-Avenasterol <=> 5-Dehydroavenasterol. Delta7-Avenasterol + 2 Ferrocytochrome b5 + Oxygen + 2 H+ <=> 5-Dehydroavenasterol + 2 Ferricytochrome b5 + 2 H2O (R07486, EC 1.14.19.20). Catalysed by Delta7-sterol 5-desaturase: BZG35_11195.
Episterol <=> 5-Dehydroepisterol. Episterol + 2 Ferrocytochrome b5 + Oxygen + 2 H+ <=> 5-Dehydroepisterol + 2 Ferricytochrome b5 + 2 H2O (R07491, EC 1.14.19.20). Catalysed by Delta7-sterol 5-desaturase: BZG35_11195.
3-Hydroxypropionyl-CoA <=> Propenoyl-CoA. 3-Hydroxypropionyl-CoA <=> Propenoyl-CoA + H2O (R03045, EC 4.2.1.17). Catalysed by 3-hydroxyacyl-CoA dehydrogenase / enoyl-CoA hydratase / 3-hydroxybutyryl-CoA epimerase: BZG35_03065.
Lathosterol <=> 7-Dehydrocholesterol. Lathosterol + 2 Ferrocytochrome b5 + Oxygen + 2 H+ <=> 7-Dehydrocholesterol + 2 Ferricytochrome b5 + 2 H2O (R07215, EC 1.14.19.20). Catalysed by Delta7-sterol 5-desaturase: BZG35_11195.
2-Hydroxy-2,4-pentadienoate <=> 4-Hydroxy-2-oxopentanoate. 2-Hydroxy-2,4-pentadienoate + H2O <=> 4-Hydroxy-2-oxopentanoate (R02601, EC 4.2.1.80). Catalysed by 2-keto-4-pentenoate hydratase: BZG35_04755.
2-Oxoglutarate <=> L-Glutamate. L-Glutamate + NADP+ + H2O <=> 2-Oxoglutarate + Ammonia + NADPH + H+ (R00248, EC 1.4.1.13, 1.4.1.4). Catalysed by glutamate dehydrogenase (NADP+): BZG35_07520; glutamate synthase (NADPH) large chain: BZG35_15715; glutamate synthase (NADPH) small chain: BZG35_15710.
5'-Methylthioadenosine <=> 5-Methylthio-D-ribose. 5'-Methylthioadenosine + H2O <=> Adenine + 5-Methylthio-D-ribose (R01401, EC 3.2.2.9). Catalysed by adenosylhomocysteine nucleosidase: BZG35_12375.
5'-Methylthioadenosine <=> S-Methyl-5-thio-D-ribose 1-phosphate. 5'-Methylthioadenosine + Orthophosphate <=> Adenine + S-Methyl-5-thio-D-ribose 1-phosphate (R01402, EC 2.4.2.28). Catalysed by purine-nucleoside/S-methyl-5'-thioadenosine phosphorylase / adenosine deaminase: BZG35_05860.
trans-Anhydromevalonate 5-phosphate <=> Isopentenyl phosphate. trans-Anhydromevalonate 5-phosphate <=> Isopentenyl phosphate + CO2 (R12895, EC 4.1.1.126). Catalysed by flavin prenyltransferase: BZG35_13385.
5-Oxopentanoate <=> Glutarate. 5-Oxopentanoate + NAD+ + H2O <=> Glutarate + NADH + H+ (R02401, EC 1.2.1.20). Catalysed by succinate-semialdehyde dehydrogenase / glutarate-semialdehyde dehydrogenase: gabD (BZG35_00860).
Glutarate <=> Glutaryl-CoA. Glutarate + Succinyl-CoA <=> Glutaryl-CoA + Succinate (R13035, EC 2.8.3.-). Catalysed by glutaryl-CoA transferase: BZG35_02730.
Glutaryl-CoA <=> Crotonoyl-CoA. Glutaryl-CoA + Electron-transferring flavoprotein <=> Crotonoyl-CoA + Reduced electron-transferring flavoprotein + CO2 (R02488, EC 1.3.8.6). Catalysed by glutaryl-CoA dehydrogenase: BZG35_02740.
Hydrogenobyrinate a,c diamide <=> Cob(II)yrinate a,c diamide. Hydrogenobyrinate a,c diamide + Cobalt ion + ATP + H2O <=> Cob(II)yrinate a,c diamide + Orthophosphate + ADP + H+ (R05227, EC 6.6.1.2). Catalysed by cobaltochelatase CobS: BZG35_08115; cobaltochelatase CobT: BZG35_17290.
2-Phosphoglycolate <=> Glycolate. 2-Phosphoglycolate + H2O <=> Glycolate + Orthophosphate (R01334, EC 3.1.3.18). Catalysed by phosphoglycolate phosphatase: BZG35_07035, BZG35_12800.
Demethylmenaquinol <=> Menaquinol. Demethylmenaquinol + S-Adenosyl-L-methionine <=> Menaquinol + S-Adenosyl-L-homocysteine (R09736, EC 2.1.1.163). Catalysed by demethylmenaquinone methyltransferase / 2-methoxy-6-polyprenyl-1,4-benzoquinol methylase: BZG35_03605.
Cob(II)yrinate a,c diamide <=> Adenosyl cobyrinate a,c diamide. 2 ATP + 2 Cob(II)yrinate a,c diamide + [Reduced NADPH---hemoprotein reductase] <=> 2 Triphosphate + 2 Adenosyl cobyrinate a,c diamide + [Oxidized NADPH---hemoprotein reductase] (R12184, EC 2.5.1.17). Catalysed by cob(I)alamin adenosyltransferase: BZG35_00170.
trans-Cinnamate <=> cis-3-(3-Carboxyethenyl)-3,5-cyclohexadiene-1,2-diol. trans-Cinnamate + Oxygen + NADH + H+ <=> cis-3-(3-Carboxyethenyl)-3,5-cyclohexadiene-1,2-diol + NAD+ (R06783, EC 1.14.12.19). Catalysed by 3-phenylpropionate/trans-cinnamate dioxygenase ferredoxin reductase component: BZG35_10450.
5-Carboxy-2-pentenoyl-CoA <=> (3S)-3-Hydroxyadipyl-CoA. 5-Carboxy-2-pentenoyl-CoA + H2O <=> (3S)-3-Hydroxyadipyl-CoA (R06942, EC 4.2.1.17). Catalysed by 3-hydroxyacyl-CoA dehydrogenase / enoyl-CoA hydratase / 3-hydroxybutyryl-CoA epimerase: BZG35_03065.
(3S)-3-Hydroxyadipyl-CoA <=> 3-Oxoadipyl-CoA. (3S)-3-Hydroxyadipyl-CoA + NAD+ <=> 3-Oxoadipyl-CoA + NADH + H+ (R06941, EC 1.1.1.157, 1.1.1.35). Catalysed by 3-hydroxybutyryl-CoA dehydrogenase: BZG35_00355; 3-hydroxyacyl-CoA dehydrogenase / enoyl-CoA hydratase / 3-hydroxybutyryl-CoA epimerase: BZG35_03065.
Coproporphyrin III <=> Fe-coproporphyrin III. Fe-coproporphyrin III + 2 H+ <=> Coproporphyrin III + Fe2+ (R11329, EC 4.99.1.9). Catalysed by protoporphyrin/coproporphyrin ferrochelatase: BZG35_01440.
(2S,3R)-3-Hydroxybutane-1,2,3-tricarboxylate <=> Succinate. (2S,3R)-3-Hydroxybutane-1,2,3-tricarboxylate <=> Pyruvate + Succinate (R00409, EC 4.1.3.30). Catalysed by isocitrate/methylisocitrate lyase: BZG35_12225.
3-Methoxy-4-hydroxy-5-polyprenylbenzoate <=> 2-Polyprenyl-6-methoxyphenol. 3-Methoxy-4-hydroxy-5-polyprenylbenzoate <=> 2-Polyprenyl-6-methoxyphenol + CO2 (R08772, EC 4.1.1.130). Catalysed by 4-hydroxy-3-methoxy-5-polyprenylbenzoate decarboxylase: BZG35_09115.
Oxaloacetate <=> L-Aspartate. L-Aspartate + 2-Oxoglutarate <=> Oxaloacetate + L-Glutamate (R00355, EC 2.6.1.1). Catalysed by aspartate aminotransferase: BZG35_07960.
Glycine <=> 5-Aminolevulinate. Succinyl-CoA + Glycine <=> 5-Aminolevulinate + CoA + CO2 (R00830, EC 2.3.1.37). Catalysed by 5-aminolevulinate synthase: BZG35_09420, BZG35_15600.
Anthraniloyl-CoA <=> 2-Methylquinolin-4-ol. Anthraniloyl-CoA + 2 Malonyl-CoA <=> 2-Methylquinolin-4-ol + 3 CO2 + 3 CoA (R12049, EC 2.3.1.-). Catalysed by acyl carrier protein: BZG35_11715.
Indoleglycerol phosphate <=> Indole. Indoleglycerol phosphate <=> Indole + D-Glyceraldehyde 3-phosphate (R02340, EC 4.2.1.20). Catalysed by tryptophan synthase alpha chain: BZG35_15965; tryptophan synthase beta chain: BZG35_15970.
Acetate <=> Acetyl-CoA. ATP + Acetate + CoA <=> AMP + Diphosphate + Acetyl-CoA (R00235, EC 6.2.1.1). Catalysed by acetyl-CoA synthetase: BZG35_16245.
L-Gulonate <=> L-Gulono-1,4-lactone. L-Gulono-1,4-lactone + H2O <=> L-Gulonate (R02933, EC 3.1.1.17). Catalysed by gluconolactonase: BZG35_09830.
5,10-Methylenetetrahydrofolate <=> 5-Methyltetrahydrofolate. 5-Methyltetrahydrofolate + NAD+ <=> 5,10-Methylenetetrahydrofolate + NADH + H+ (R07168, EC 1.5.1.54). Catalysed by methylenetetrahydrofolate reductase (NADH): BZG35_07870.
L-Threonine <=> 2-Oxobutanoate. L-Threonine <=> 2-Oxobutanoate + Ammonia (R00996, EC 4.3.1.19). Catalysed by threonine dehydratase: BZG35_03700, BZG35_15075, BZG35_15155.
S-Adenosyl-L-homocysteine <=> S-Ribosyl-L-homocysteine. S-Adenosyl-L-homocysteine + H2O <=> S-Ribosyl-L-homocysteine + Adenine (R00194, EC 3.2.2.9). Catalysed by adenosylhomocysteine nucleosidase: BZG35_12375.
L-Cystathionine <=> L-Cysteine. L-Cystathionine + H2O <=> L-Cysteine + Ammonia + 2-Oxobutanoate (R01001, EC 4.4.1.1). Catalysed by cystathionine gamma-lyase: BZG35_12555.
L-Tryptophan <=> 7-Chloro-L-tryptophan. L-Tryptophan + FADH2 + Cl- + Oxygen + H+ <=> 7-Chloro-L-tryptophan + FAD + 2 H2O (R09570, EC 1.14.19.9). Catalysed by tryptophan 7-halogenase: BZG35_05160, BZG35_05185, BZG35_05190, BZG35_05195, BZG35_05515, BZG35_07310, BZG35_16770.
7,8-Dihydroneopterin 3'-triphosphate <=> 6-Pyruvoyltetrahydropterin. 7,8-Dihydroneopterin 3'-triphosphate <=> 6-Pyruvoyltetrahydropterin + Triphosphate (R04286, EC 4.2.3.12). Catalysed by 6-pyruvoyltetrahydropterin/6-carboxytetrahydropterin synthase: BZG35_15785.
Ammonia <=> L-Glutamine. ATP + L-Glutamate + Ammonia <=> ADP + Orthophosphate + L-Glutamine (R00253, EC 6.3.1.2). Catalysed by glutamine synthetase: BZG35_11520.
(2R)-3-Sulfolactate <=> 3-Sulfopyruvate. (2R)-3-Sulfolactate + NAD+ <=> 3-Sulfopyruvate + NADH + H+ (R07136, EC 1.1.1.37). Catalysed by malate dehydrogenase: BZG35_01805, BZG35_02225.
3-Oxopropanoate <=> Acetyl-CoA. 3-Oxopropanoate + CoA + NAD+ <=> Acetyl-CoA + CO2 + NADH + H+ (R00705, EC 1.2.1.18, 1.2.1.27). Catalysed by malonate-semialdehyde dehydrogenase (acetylating) / methylmalonate-semialdehyde dehydrogenase: BZG35_00165.
3-Oxopropanoate <=> Acetyl-CoA. 3-Oxopropanoate + CoA + NADP+ <=> Acetyl-CoA + CO2 + NADPH + H+ (R00706, EC 1.2.1.18). Catalysed by malonate-semialdehyde dehydrogenase (acetylating) / methylmalonate-semialdehyde dehydrogenase: BZG35_00165.
O-Phospho-L-homoserine <=> L-Threonine. O-Phospho-L-homoserine + H2O <=> L-Threonine + Orthophosphate (R01466, EC 4.2.3.1). Catalysed by threonine synthase: BZG35_14600.
D-Galacturonate <=> D-Tagaturonate (R01983, EC 5.3.1.12). Catalysed by glucuronate isomerase: BZG35_06315.
Acetoacetate <=> (R)-3-Hydroxybutanoate. (R)-3-Hydroxybutanoate + NAD+ <=> Acetoacetate + NADH + H+ (R01361, EC 1.1.1.30). Catalysed by 3-hydroxybutyrate dehydrogenase: BZG35_11575.
L-Serine <=> Pyruvate. L-Serine <=> Pyruvate + Ammonia (R00220, EC 4.3.1.19). Catalysed by threonine dehydratase: BZG35_03700, BZG35_15075, BZG35_15155.
8-Amino-7-(carboxyamino)nonanoate <=> Dethiobiotin. 8-Amino-7-(carboxyamino)nonanoate + ATP <=> Dethiobiotin + ADP + Orthophosphate (R12934, EC 6.3.3.3). Catalysed by dethiobiotin synthetase: BZG35_05915.
1D-myo-Inositol 3-phosphate <=> myo-Inositol. 1D-myo-Inositol 3-phosphate + H2O <=> myo-Inositol + Orthophosphate (R01187, EC 3.1.3.25). Catalysed by myo-inositol-1(or 4)-monophosphatase: BZG35_09300, BZG35_13045.
N-Acetylputrescine <=> N4-Acetylaminobutanal. N-Acetylputrescine + H2O + Oxygen <=> N4-Acetylaminobutanal + Ammonia + Hydrogen peroxide (R04025, EC 1.4.3.4). Catalysed by monoamine oxidase: BZG35_01680, BZG35_05530.
D-Galactose <=> alpha-D-Galactose (R10619, EC 5.1.3.3). Catalysed by aldose 1-epimerase: BZG35_05220, BZG35_07255, BZG35_12350.
1-Acyl-sn-glycerol 3-phosphate <=> Phosphatidate. Phosphatidate + CoA <=> 1-Acyl-sn-glycerol 3-phosphate + Acyl-CoA (R02241, EC 2.3.1.51). Catalysed by 1-acyl-sn-glycerol-3-phosphate acyltransferase: BZG35_03740.
(S)-1-Pyrroline-5-carboxylate <=> L-Proline. L-Proline + NAD+ <=> (S)-1-Pyrroline-5-carboxylate + NADH + H+ (R01248, EC 1.5.1.2). Catalysed by pyrroline-5-carboxylate reductase: BZG35_05885.
D-glycero-alpha-D-manno-Heptose 1,7-bisphosphate <=> D-glycero-alpha-D-manno-Heptose 1-phosphate. D-glycero-alpha-D-manno-Heptose 1,7-bisphosphate + H2O <=> D-glycero-alpha-D-manno-Heptose 1-phosphate + Orthophosphate (R09771, EC 3.1.3.83). Catalysed by D-glycero-D-manno-heptose 1,7-bisphosphate phosphatase: BZG35_03725.
Prephenate <=> Phenylpyruvate. Prephenate <=> Phenylpyruvate + H2O + CO2 (R01373, EC 4.2.1.51). Catalysed by prephenate dehydratase: BZG35_12760; chorismate mutase / prephenate dehydratase: BZG35_12755.
Phenylpyruvate <=> L-Phenylalanine. L-Phenylalanine + 2-Oxoglutarate <=> Phenylpyruvate + L-Glutamate (R00694, EC 2.6.1.1, 2.6.1.9). Catalysed by aspartate aminotransferase: BZG35_07960; histidinol-phosphate aminotransferase: BZG35_03405.
Succinate semialdehyde <=> Succinate. Succinate semialdehyde + NAD+ + H2O <=> Succinate + NADH + H+ (R00713, EC 1.2.1.16). Catalysed by succinate-semialdehyde dehydrogenase / glutarate-semialdehyde dehydrogenase: gabD.
Succinate semialdehyde <=> Succinate. Succinate semialdehyde + NADP+ + H2O <=> Succinate + NADPH + H+ (R00714, EC 1.2.1.16, 1.2.1.79). Catalysed by succinate-semialdehyde dehydrogenase / glutarate-semialdehyde dehydrogenase: gabD.
4,5-Dihydroxyphthalate <=> 3,4-Dihydroxybenzoate. 4,5-Dihydroxyphthalate <=> 3,4-Dihydroxybenzoate + CO2 (R01635, EC 4.1.1.55). Catalysed by 4,5-dihydroxyphthalate decarboxylase: BZG35_10665, BZG35_10690.
Phosphatidate <=> CDP-diacylglycerol. CTP + Phosphatidate <=> Diphosphate + CDP-diacylglycerol (R01799, EC 2.7.7.41). Catalysed by phosphatidate cytidylyltransferase: BZG35_11275.
L-Arogenate <=> L-Phenylalanine. L-Arogenate <=> L-Phenylalanine + H2O + CO2 (R00691, EC 4.2.1.51). Catalysed by prephenate dehydratase: BZG35_12760; chorismate mutase / prephenate dehydratase: BZG35_12755.
UDP-glucose <=> UDP-6-sulfoquinovose. UDP-glucose + Sulfite <=> UDP-6-sulfoquinovose + H2O (R05775, EC 3.13.1.1). Catalysed by UDP-sulfoquinovose synthase: BZG35_02620.
L-Ornithine <=> Putrescine. L-Ornithine <=> Putrescine + CO2 (R00670, EC 4.1.1.17). Catalysed by ornithine decarboxylase: BZG35_16080.
D-Glucose 1-phosphate <=> D-Glucose 6-phosphate (R08639, EC 5.4.2.2). Catalysed by phosphomannomutase / phosphoglucomutase: BZG35_00390.
